1408452.3 (emmamglass/ProbioticsAndWomensHealth): Taurine and hypotaurine metabolism
Organism: Mycobacterium genavense ATCC 51234
6 reactions and 7 genes.
The model file names no subsystems; reactions are grouped by the subsystem or pathway that their identifiers have in BiGG, VMH, KEGG or MetaCyc, so a group may be only a fragment of its pathway.
Identifiers like mfj:MFLOJ_24540 are KEGG genes, often of other species, which seem to stand in for this genome's matching genes.

1. 3-Sulfino-L-alanine carboxy-lyase (rxn01784_c), EC 4.1.1.15, 4.1.1.29
   3-Sulfinoalanine + H+ -> Hypotaurine + CO2  (cytosol)
   Genes: mfj:MFLOJ_24540

2. 3-Sulfo-L-Alanine Carboxy-Lyase (Taurine-Forming) (rxn01231_c), EC 4.1.1.-, 4.1.1.15, 4.1.1.29
   L-Cysteate + H+ -> CO2 + Taurine  (cytosol)
   Genes: mfj:MFLOJ_24540

3. (5-L-Glutamyl)-Peptide:Taurine 5-Glutamyltransferase (rxn06025_c), EC 2.3.2.2
   Taurine + (5-L-Glutamyl)-peptide <-> 5-Glutamyl-taurine + Peptide  (cytosol)
   Genes: amd:AMED_0106 or mshg:MSG_04423

4. Taurine, 2-oxoglutarate:O2 oxidoreductase (sulfite-forming) (rxn03630_c), EC 1.14.11.17
   O2 + 2-Oxoglutarate + Taurine -> Aminoacetaldehyde + CO2 + Succinate + Sulfite  (cytosol)
   Genes: sur:STAUR_1688 or aci:ACIAD1592

5. Acetate Kinase (Ec:2.7.2.1) (rxn34299_c), EC 2.7.2.15
   ATP + Acetate <-> ADP + Acetylphosphate  (cytosol)
   Genes: mfj:MFLOJ_28810

6. Acetyl-Coa:Phosphate Acetyltransferase (rxn34298_c), EC 2.3.1.8
   Phosphate + Acetyl-CoA <-> CoA + Acetylphosphate  (cytosol)
   Genes: mfj:MFLOJ_28820